HS_578T (SysBioChalmers/EnzymeConstrained_humanModels): Metabolism of xenobiotics by cytochrome P450
Organism: Homo sapiens
62 reactions and 37 genes.

1. HMR_6992, EC 1.14.14.1
   benzo[a]pyrene + H+ + NADPH + O2 → benzo[a]pyrene-9,10-oxide + H2O + NADP+  (cytosol)
   Genes: CYP1B1 or CYP1A1 or CYP3A7-CYP3A51P

2. HMR_6997
   benzo[a]pyrene-9,10-oxide → 9-hydroxybenzo[a]pyrene  (cytosol)

3. HMR_7000, EC 1.14.14.1
   9-hydroxybenzo[a]pyrene + H+ + NADPH + O2 → 9-hydroxybenzo[a]pyrene-4,5-oxide + H2O + NADP+  (cytosol)
   Genes: CYP1B1 or CYP1A1 or CYP3A7-CYP3A51P

4. HMR_6993, EC 1.14.14.1
   benzo[a]pyrene + H+ + NADPH + O2 → benzo[a]pyrene-7,8-oxide + H2O + NADP+  (cytosol)
   Genes: CYP1B1 or CYP1A1 or CYP3A7-CYP3A51P

5. HMR_6996, EC 3.3.2.9
   benzo[a]pyrene-7,8-oxide + H2O ⇌ benzo[a]pyrene-7,8-diol  (cytosol)
   Genes: EPHX1

6. HMR_6998, EC 2.5.1.18
   benzo[a]pyrene-7,8-diol + GSH + H+ → 7,8-dihydro-7-hydroxy-8-S-glutathionyl-benzo[a]pyrene + H2O  (cytosol)
   Genes: MGST1 or GSTP1 or MGST2 or GSTT2 or GSTM1 or GSTM3 or MGST3 or GSTO1 or GSTM4 or GSTA4 or GSTK1 or GSTM2 or GSTA1

7. HMR_6999, EC 1.14.14.1
   benzo[a]pyrene-7,8-diol + H+ + NADPH + O2 → benzo[a]pyrene-7,8-dihydrodiol-9,10-oxide + H2O + NADP+  (cytosol)
   Genes: CYP1B1 or CYP1A1 or CYP3A7-CYP3A51P

8. HMR_6994, EC 1.14.14.1
   benzo[a]pyrene + H+ + NADPH + O2 → benzo[a]pyrene-4,5-oxide + H2O + NADP+  (cytosol)
   Genes: CYP1B1 or CYP1A1 or CYP3A7-CYP3A51P

9. HMR_6995, EC 2.5.1.18
   4,5-dihydro-4-hydroxy-5-S-glutathionyl-benzo[a]pyrene ⇌ benzo[a]pyrene-4,5-oxide + GSH + H+  (cytosol)
   Genes: MGST1 or GSTP1 or MGST2 or GSTT2 or GSTM1 or GSTM3 or MGST3 or GSTO1 or GSTM4 or GSTA4 or GSTK1 or GSTM2 or GSTA1

10. HMR_7003, EC 2.5.1.18
   (1R,2S)-naphthalene 1,2-oxide + GSH → (1R)-hydroxy-(2R)-glutathionyl-1,2-dihydronaphthalene + H+  (cytosol)
   Genes: MGST1 or GSTP1 or MGST2 or GSTT2 or GSTM1 or GSTM3 or MGST3 or GSTO1 or GSTM4 or GSTA4 or GSTK1 or GSTM2 or GSTA1

11. HMR_7013, EC 2.5.1.18
   (1S,2R)-naphthalene 1,2-oxide + GSH → (1S)-hydroxy-(2S)-glutathionyl-1,2-dihydronaphthalene + H+  (cytosol)
   Genes: MGST1 or GSTP1 or MGST2 or GSTT2 or GSTM1 or GSTM3 or MGST3 or GSTO1 or GSTM4 or GSTA4 or GSTK1 or GSTM2 or GSTA1

12. HMR_7022, EC 2.5.1.18
   aflatoxin B1-exo-8,9-epoxide + GSH + H+ → aflatoxin B1-exo-8,9-epoxide-GSH  (cytosol)
   Genes: MGST1 or GSTP1 or MGST2 or GSTT2 or GSTM1 or GSTM3 or MGST3 or GSTO1 or GSTM4 or GSTA4 or GSTK1 or GSTM2 or GSTA1

13. HMR_7029, EC 2.5.1.18
   GSH + trichloroethene → hydrochloride + S-(1,2-dichlorovinyl)glutathione  (cytosol)
   Genes: MGST1 or GSTP1 or MGST2 or GSTT2 or GSTM1 or GSTM3 or MGST3 or GSTO1 or GSTM4 or GSTA4 or GSTK1 or GSTM2 or GSTA1

14. HMR_7041, EC 2.5.1.18
   bromobenzene-3,4-oxide + GSH + H+ → 3,4-dihydro-3-hydroxy-4-S-glutathionyl bromobenzene  (cytosol)
   Genes: MGST1 or GSTP1 or MGST2 or GSTT2 or GSTM1 or GSTM3 or MGST3 or GSTO1 or GSTM4 or GSTA4 or GSTK1 or GSTM2 or GSTA1

15. HMR_7050, EC 2.5.1.18
   bromobenzene-2,3-oxide + GSH + H+ → 2,3-dihydro-2-S-glutathionyl-3-hydroxy bromobenzene  (cytosol)
   Genes: MGST1 or GSTP1 or MGST2 or GSTT2 or GSTM1 or GSTM3 or MGST3 or GSTO1 or GSTM4 or GSTA4 or GSTK1 or GSTM2 or GSTA1

16. HMR_7079, EC 2.5.1.18
   1-nitronaphthalene-5,6-oxide + GSH + H+ → 1-nitro-5-hydroxy-6-glutathionyl-5,6-dihydronaphthalene  (cytosol)
   Genes: MGST1 or GSTP1 or MGST2 or GSTT2 or GSTM1 or GSTM3 or MGST3 or GSTO1 or GSTM4 or GSTA4 or GSTK1 or GSTM2 or GSTA1

17. HMR_7080, EC 2.5.1.18
   1-nitronaphthalene-5,6-oxide + GSH + H+ → 1-nitro-5-glutathionyl-6-hydroxy-5,6-dihydronaphthalene  (cytosol)
   Genes: MGST1 or GSTP1 or MGST2 or GSTT2 or GSTM1 or GSTM3 or MGST3 or GSTO1 or GSTM4 or GSTA4 or GSTK1 or GSTM2 or GSTA1

18. HMR_7083, EC 2.5.1.18
   1-nitronaphthalene-7,8-oxide + GSH + H+ → 1-nitro-7-hydroxy-8-glutathionyl-7,8-dihydronaphthalene  (cytosol)
   Genes: MGST1 or GSTP1 or MGST2 or GSTT2 or GSTM1 or GSTM3 or MGST3 or GSTO1 or GSTM4 or GSTA4 or GSTK1 or GSTM2 or GSTA1

19. HMR_7084, EC 2.5.1.18
   1-nitronaphthalene-7,8-oxide + GSH + H+ → 1-nitro-7-glutathionyl-8-hydroxy-7,8-dihydronaphthalene  (cytosol)
   Genes: MGST1 or GSTP1 or MGST2 or GSTT2 or GSTM1 or GSTM3 or MGST3 or GSTO1 or GSTM4 or GSTA4 or GSTK1 or GSTM2 or GSTA1

20. HMR_7089, EC 2.5.1.18
   2,2-dichloroacetaldehyde + GSH + H+ → S-(2,2-dichloro-1-hydroxy)ethyl glutathione  (cytosol)
   Genes: MGST1 or GSTP1 or MGST2 or GSTT2 or GSTM1 or GSTM3 or MGST3 or GSTO1 or GSTM4 or GSTA4 or GSTK1 or GSTM2 or GSTA1

21. HMR_7100, EC 2.5.1.18
   2-bromoacetaldehyde + GSH → 2 H+ + hydrobromic acid + S-(formylmethyl)glutathione  (cytosol)
   Genes: MGST1 or GSTP1 or MGST2 or GSTT2 or GSTM1 or GSTM3 or MGST3 or GSTO1 or GSTM4 or GSTA4 or GSTK1 or GSTM2 or GSTA1

22. HMR_7103
   1,2-dibromoethane + GSH + H+ → glutathione episulfonium ion + 2 hydrobromic acid  (cytosol)
   Genes: MGST1 or GSTP1 or MGST2 or GSTT2 or GSTT2B or GSTM1 or GSTM3 or MGST3 or GSTO1 or GSTM4 or GSTA4 or GSTK1 or GSTM2 or GSTA1

23. HMR_7001, EC 1.14.14.1
   H+ + NADPH + naphthalene + O2 → (1R,2S)-naphthalene 1,2-oxide + H2O + NADP+  (cytosol)
   Genes: CYP1B1 or CYP1A1 or CYP3A7-CYP3A51P

24. HMR_7004, EC 3.3.2.9
   (1R,2S)-naphthalene 1,2-oxide + H2O → 1,2-dihydronaphthalene-1,2-diol  (cytosol)
   Genes: EPHX1

25. HMR_7005, EC 1.3.1.20
   1,2-dihydronaphthalene-1,2-diol + NADP+ → H+ + NADPH + naphthalene-1,2-diol  (cytosol)
   Genes: AKR1C2 or AKR1C1 or AKR1C3

26. HMR_7002, EC 1.14.14.1
   H+ + NADPH + naphthalene + O2 → (1S,2R)-naphthalene 1,2-oxide + H2O + NADP+  (cytosol)
   Genes: CYP1B1 or CYP1A1 or CYP3A7-CYP3A51P

27. HMR_7014, EC 3.3.2.9
   (1S,2R)-naphthalene 1,2-oxide + H2O → 1,2-dihydronaphthalene-1,2-diol  (cytosol)
   Genes: EPHX1

28. HMR_7017, EC 1.14.14.1
   aflatoxin B1 + H+ + NADPH + O2 → aflatoxin Q1 + H2O + NADP+  (cytosol)
   Genes: CYP1B1 or CYP1A1

29. HMR_7019, EC 1.14.14.1
   aflatoxin M1 + H+ + NADPH + O2 ⇌ aflatoxin M1-8,9-epoxide + H2O + NADP+  (cytosol)
   Genes: CYP1B1 or CYP1A1

30. HMR_7021, EC 1.14.14.1
   aflatoxin B1 + H+ + NADPH + O2 → aflatoxin B1-exo-8,9-epoxide + H2O + NADP+  (cytosol)
   Genes: CYP1B1 or CYP1A1 or CYP3A7-CYP3A51P

31. HMR_7023, EC 3.3.2.9
   aflatoxin B1-exo-8,9-epoxide + H2O → aflatoxin B1 diol  (cytosol)
   Genes: EPHX1

32. HMR_7024
   aflatoxin B1 diol → aflatoxin B1 dialdehyde  (cytosol)

33. HMR_7025, EC 1.1.1.11
   aflatoxin B1 dialdehyde → 1,2,3,4-tetrahydro-alpha,7-dihydroxy-beta-(hydroxymethyl)-9-methoxy-3,4-dioxocyclopenta[c][1]benzopyran-6-propanal  (cytosol)
   Genes: AKR7A2

34. HMR_7026, EC 1.1.1.11
   1,2,3,4-tetrahydro-alpha,7-dihydroxy-beta-(hydroxymethyl)-9-methoxy-3,4-dioxocyclopenta[c][1]benzopyran-6-propanal → 6-[2,3-dihydroxy-1-(hydroxymethyl)propyl]-1,2-dihydro-7-hydroxy-9-methoxy-cyclopenta[c][1]benzopyran-3,4-dione  (cytosol)
   Genes: AKR7A2

35. HMR_7027, EC 1.1.1.11
   aflatoxin B1 dialdehyde → alpha-(1,2-dihydroxyethyl)-1,2,3,4-tetrahydro-7-hydroxy-9-methoxy-3,4-dioxocyclopenta[c][1]benzopyran-6-acetaldehyde  (cytosol)
   Genes: AKR7A2

36. HMR_7028, EC 1.1.1.11
   alpha-(1,2-dihydroxyethyl)-1,2,3,4-tetrahydro-7-hydroxy-9-methoxy-3,4-dioxocyclopenta[c][1]benzopyran-6-acetaldehyde → 6-[2,3-dihydroxy-1-(hydroxymethyl)propyl]-1,2-dihydro-7-hydroxy-9-methoxy-cyclopenta[c][1]benzopyran-3,4-dione  (cytosol)
   Genes: AKR7A2

37. HMR_7030, EC 1.14.14.1
   H+ + NADPH + O2 + trichloroethene → H2O + NADP+ + TAG epoxide  (cytosol)
   Genes: CYP1B1 or CYP1A1 or CYP3A7-CYP3A51P

38. HMR_7033, EC 1.14.14.1
   H+ + NADPH + O2 + trichloroethene → chloral + H2O + NADP+  (cytosol)
   Genes: CYP1B1 or CYP1A1 or CYP3A7-CYP3A51P

39. HMR_7034
   chloral + H2O → chloral hydrate  (cytosol)

40. HMR_7035, EC 1.2.1.5
   chloral hydrate + NAD+ → 2 H+ + NADH + trichloroacetate  (cytosol)
   Genes: ALDH3B1 or ALDH1A3

41. HMR_7038, EC 1.1.1.1
   chloral hydrate + H+ + NADH → H2O + NAD+ + trichloroethanol  (cytosol)
   Genes: ADH5

42. HMR_7036, EC 1.14.14.1
   H+ + 2 NADPH + 2 O2 + trichloroethanol → 3 H2O + 2 NADP+ + trichloroacetate  (cytosol)
   Genes: CYP1B1 or CYP1A1 or CYP3A7-CYP3A51P

43. HMR_7040, EC 1.14.14.1
   bromobenzene + H+ + NADPH + O2 → bromobenzene-3,4-oxide + H2O + NADP+  (cytosol)
   Genes: CYP1B1 or CYP1A1 or CYP3A7-CYP3A51P

44. HMR_7042, EC 3.3.2.9
   bromobenzene-3,4-oxide + H2O → bromobenzene-3,4-dihydrodiol  (cytosol)
   Genes: EPHX1

45. HMR_7048, EC 1.14.14.1
   bromobenzene + H+ + NADPH + O2 ⇌ bromobenzene-2,3-oxide + H2O + NADP+  (cytosol)
   Genes: CYP1B1 or CYP1A1 or CYP3A7-CYP3A51P

46. HMR_7052, EC 1.14.14.1
   7,12-dimethylbenz[a]anthracene + H+ + NADPH + O2 → 1a,11b-dihydro-4,9-dimethylbenz[a]anthra[3,4-b]oxirene + H2O + NADP+  (cytosol)
   Genes: CYP1B1

47. HMR_7055, EC 3.3.2.9
   1a,11b-dihydro-4,9-dimethylbenz[a]anthra[3,4-b]oxirene + H2O → trans-3,4-dihydro-3,4-dihydroxy-7,12-dimethylbenz[a]anthracene  (cytosol)
   Genes: EPHX1

48. HMR_7056, EC 1.14.14.1
   H+ + NADPH + O2 + trans-3,4-dihydro-3,4-dihydroxy-7,12-dimethylbenz[a]anthracene → (1aalpha,2beta,3alpha,11calpha)-1a,2,3,11c-tetrahydro-6,11-dimethylbenzo[6,7]phenanthro[3,4-b]oxirene-2,3-diol + H2O + NADP+  (cytosol)
   Genes: CYP1B1 or CYP1A1 or CYP3A7-CYP3A51P

49. HMR_7053, EC 1.14.14.1
   7,12-dimethylbenz[a]anthracene + H+ + NADPH + O2 → 7-hydroxymethyl-12-methylbenz[a]anthracene + H2O + NADP+  (cytosol)
   Genes: CYP1B1 or CYP1A1

50. HMR_7054, EC 1.14.14.1
   7,12-dimethylbenz[a]anthracene + H+ + NADPH + O2 → 7,12-dimethylbenz[a]anthracene 5,6-oxide + H2O + NADP+  (cytosol)
   Genes: CYP1B1 or CYP1A1 or CYP3A7-CYP3A51P

51. HMR_7058, EC 3.3.2.9
   7,12-dimethylbenz[a]anthracene 5,6-oxide + H2O → trans-5,6-dihydro-5,6-dihydroxy-7,12-dimethylbenz[a]anthracene  (cytosol)
   Genes: EPHX1

52. HMR_7059, EC 1.1.1.146, 1.1.1.184, 1.3.1.20
   4-(n-nitrosomethylamino)-1-(3-pyridyl)-1-butanone + H+ + NADPH → 4-(methylnitrosamino)-1-(3-pyridyl)-1-butanol + NADP+  (cytosol)
   Genes: HSD11B1 or AKR1C2 or CBR1 or CBR3 or AKR1C1 or AKR1C3

53. HMR_7060, EC 1.14.14.1
   4-(n-nitrosomethylamino)-1-(3-pyridyl)-1-butanone + H+ + NADPH + O2 → 4-[(hydroxymethyl)nitrosoamino]-1-(3-pyridinyl)-1-butanone + H2O + NADP+  (cytosol)
   Genes: CYP1B1 or CYP1A1 or CYP3A7-CYP3A51P

54. HMR_7078, EC 1.14.14.1
   1-nitronaphthalene + 2 H+ + NADPH + O2 → 1-nitronaphthalene-5,6-oxide + H2O + NADP+  (cytosol)
   Genes: CYP1B1 or CYP1A1 or CYP3A7-CYP3A51P

55. HMR_7081, EC 3.3.2.9
   1-nitronaphthalene-5,6-oxide + H2O → 1-nitro-5,6-dihydroxy-dihydronaphthalene  (cytosol)
   Genes: EPHX1

56. HMR_7082, EC 1.14.14.1
   1-nitronaphthalene + 2 H+ + NADPH + O2 → 1-nitronaphthalene-7,8-oxide + H2O + NADP+  (cytosol)
   Genes: CYP1B1 or CYP1A1 or CYP3A7-CYP3A51P

57. HMR_7088, EC 1.14.14.1
   1,1-dichloroethylene + H+ + NADPH + O2 → 2,2-dichloroacetaldehyde + H2O + NADP+  (cytosol)
   Genes: CYP1B1 or CYP1A1 or CYP3A7-CYP3A51P

58. HMR_7099, EC 1.14.14.1
   1,2-dibromoethane + NADPH + O2 → 2-bromoacetaldehyde + H2O + hydrobromic acid + NADP+  (cytosol)
   Genes: CYP2E1

59. HMR_7688, EC 2.8.2.1
   PAPS + PNP → 4-nitrophenyl-sulfate + H+ + PAP  (cytosol)
   Genes: SULT1A3

60. HMR_6535, EC 1.11.1.7
   H2O + hypochlorite ⇌ chloride + H+ + H2O2  (cytosol)
   Genes: PRDX6 or PXDN
   Evidence: PMID 10753880

61. HMR_6536, EC 1.11.1.7
   H+ + hypochlorite + nitrite ⇌ H2O + nitryl-chloride  (cytosol)
   Genes: PRDX6 or PXDN
   Evidence: PMID 9450756

62. HMR_9569, EC 3.1.3.1, 3.1.3.2, 3.1.3.41
   4-nitrophenyl-phosphate + H2O → Pi + PNP  (extracellular)
   Genes: ALDH3B1 or ACP5 or ACP2 or ACP1 or PXYLP1 or ALPL or ALDH1A3
   Evidence: PMID 11797369, 1730777, 388794

Genes: CYP1B1, CYP1A1, CYP3A7-CYP3A51P, MGST1, GSTP1, MGST2, GSTT2, GSTM1, GSTM3, MGST3, GSTO1, GSTM4, GSTA4, GSTK1, GSTM2, GSTA1, EPHX1, AKR1C2, AKR1C1, AKR1C3, AKR7A2, ALDH3B1, ALDH1A3, ADH5, HSD11B1, CBR1, CBR3, CYP2E1, GSTT2B, SULT1A3, PRDX6, PXDN, ACP5, ACP2, ACP1, PXYLP1, ALPL